One subsystem of EMBL GEMs Mycobacterium abscessus, a genome-scale metabolic model of Mycobacterium abscessus: 3 reactions and 6 genes.
The model file names no subsystems; reactions are grouped by the subsystem or pathway that their identifiers have in BiGG, VMH, KEGG or MetaCyc, so a group may be only a fragment of its pathway.

reaction | equation | compartment | EC | gene rule | PMID
Glycolate oxidase | Glycolate + O2 → Glyoxylate + Hydrogen peroxide | cytosol | 1.1.3.15 | YP_001702147.1 or YP_001704612.1 | -
Glyoxylate oxidase | Glyoxylate + H2O + NAD+ → 2 H+ + NADH + Oxalate | cytosol | - | YP_001703525.1 or YP_001705207.1 or YP_001705270.1 | -
Glyoxylate dehydrogenase | Glyoxylate + H2O + O2 → H+ + Hydrogen peroxide + Oxalate | cytosol | 1.2.3.5 | YP_001703972.1 | -

Subsystem: Glyoxylate and dicarboxylate metabolism